Organism: Homo sapiens
Category: Metabolic

Summary:
A triglyceride (TG, triacylglycerol, TAG, or triacylglyceride) is an ester derived from glycerol and three fatty acids. Triglycerides are the main constituents of body fat in humans and other animals, as well as vegetable fat. They are also present in the blood to enable the bidirectional transference of adipose fat and blood glucose from the liver, and are a major component of human skin oils. (Wikipedia) De novo biosynthesis of triglycerides is also known as the phosphatidic acid pathway, and it is mainly associated with the liver and adipose tissue. All membrane-localized enzymes are coloured dark green in the image. First, dihydroxyacetone phosphate (or glycerone phosphate) from glycolysis is used by the cytosolic enzyme glycerol-3-phosphate dehydrogenase [NAD(+)] to synthesize sn-glycerol 3-phosphate. Second, the mitochondrial outer membrane enzyme glycerol-3-phosphate acyltransferase esterifies an acyl-group to the sn-1 position of sn-glycerol 3-phosphate to form 1-acyl-sn-glycerol 3-phosphate (lysophosphatidic acid or LPA). The next three steps are localized to the endoplasmic reticulum membrane. The enzyme 1-acyl-sn-glycerol-3-phosphate acyltransferase converts LPA into phosphatidic acid (1,2-diacyl-sn-glycerol 3-phosphate) by esterifying an acyl-group to the sn-2 position of the glycerol backbone. Next, magnesium-dependent phosphatidate phosphatase catalyzes the conversion of phosphatidic acid into diacylglycerol. Last, the enzyme diacylglycerol O-acyltransferase synthesizes triacylglycerol from diacylglycerol and a fatty acyl-CoA.

Proteins:
Glycerol-3-phosphate acyltransferase 1, mitochondrial (GPAM, Q9HCL2); Glycerol-3-phosphate dehydrogenase [NAD(+)], cytoplasmic (GPD1, P21695); 1-acyl-sn-glycerol-3-phosphate acyltransferase alpha (AGPAT1, Q99943); Diacylglycerol O-acyltransferase 1 (DGAT1, O75907); Phosphatidate phosphatase LPIN1 (LPIN1, Q14693)

Metabolites:
Anteisopentacosanoyl-CoA; Coenzyme A; DG(10:0/18:0/0:0); Decanoyl-CoA; Dihydroxyacetone phosphate; Glycerol 3-phosphate; Hydrogen Ion; LPA(10:0/0:0); NAD; NADH; PA(10:0/18:0); Phosphate; Stearoyl-CoA; TG(10:0/18:0/a-25:0); Water

Reactions:
1. NADH + Dihydroxyacetone phosphate + Hydrogen Ion => NAD + Glycerol 3-phosphate; enzyme: Glycerol-3-phosphate dehydrogenase [NAD(+)], cytoplasmic (GPD1)
2. Decanoyl-CoA + Glycerol 3-phosphate => Coenzyme A + LPA(10:0/0:0); enzyme: Glycerol-3-phosphate acyltransferase 1, mitochondrial (GPAM)
3. Stearoyl-CoA + LPA(10:0/0:0) => Coenzyme A + PA(10:0/18:0); enzyme: 1-acyl-sn-glycerol-3-phosphate acyltransferase alpha (AGPAT1)
4. Water + PA(10:0/18:0) => DG(10:0/18:0/0:0) + Phosphate; enzyme: Phosphatidate phosphatase LPIN1 (LPIN1)
5. Anteisopentacosanoyl-CoA + DG(10:0/18:0/0:0) => Coenzyme A + TG(10:0/18:0/a-25:0); enzyme: Diacylglycerol O-acyltransferase 1 (DGAT1)

Linked pathways:
Glycolysis via Dihydroxyacetone phosphate

References:
PMID 18238778, PMID 21873652, PMID 16214399, PMID 8944226, PMID 24549054, PMID 7772607, PMID 14702039, PMID 17974005

Pathway: De Novo Triacylglycerol Biosynthesis TG(10:0/18:0/a-25:0) (SMP0031824, PW032723)